One subsystem of ecModel_batch (SysBioChalmers/EnzymeConstrained_humanModels), a genome-scale metabolic model of Homo sapiens: 490 reactions and 97 genes (part 1 of 3).

- ATP + CoA + ursodeoxycholate => AMP + PPi + Ursodeoxycholyl Coenzyme A in the cytosol. Formation of Ursodeoxycholyl Coa, no gene assigned.
- taurine [cytosol] + Ursodeoxycholyl Coenzyme A [cytosol] + 8.4175e-07 prot_Q14032 [extracellular] => CoA [cytosol] + tauroursodeoxycholate [cytosol]. Formation of Tauroursodeoxycholate (No1), encoded by BAAT.
- ATP [cytosol] + H2O [cytosol] + tauroursodeoxycholate [cytosol] => ADP [cytosol] + H+ [cytosol] + Pi [cytosol] + tauroursodeoxycholate [extracellular]. Transport of Bile Acid, Tauroursodeoxycholate, Active Transport, encoded by ABCB11 or ABCC3 or ABCC11.
- PAPS [cytosol] + tauroursodeoxycholate [cytosol] + 0.010381 prot_Q06520 [extracellular] => H+ [cytosol] + PAP [cytosol] + Tauroursodeoxycholic acid 3-sulfate [cytosol]. Tauroursodeoxycholic acid sulfotransferase (No1), encoded by SULT2A1.
- PAP [cytosol] + sulfotaurolithocholate [cytosol] + 0.010381 prot_Q06520 [extracellular] => PAPS [cytosol] + taurolithocholate [cytosol]. (reversible) (No1), encoded by SULT2A1.
- chenodiol [cytosol] + H+ [cytosol] + PAPS [cytosol] + 0.010381 prot_Q06520 [extracellular] => PAP [cytosol] + sulfochenodeoxycholate [cytosol]. (No1), encoded by SULT2A1.
- H2O [cytosol] + sulfochenodeoxycholate [cytosol] + 4.2867e-05 prot_P08842 [extracellular] => chenodiol [cytosol] + H+ [cytosol] + sulfate [cytosol]. (No1), encoded by STS.
- ATP + chenodiol + CoA => pmet_HMR_1726_REV in the cytosol. (reversible) (arm), encoded by SLC27A5 or SLC27A2.
- 0.00017815 prot_Q9Y2P5 [extracellular] + pmet_HMR_1726_REV [cytosol] => AMP [cytosol] + chenodeoxycholoyl-CoA [cytosol] + PPi [cytosol]. (reversible) (No1), encoded by SLC27A5.
- chenodeoxycholoyl-CoA + H2O => pmet_HMR_1718 in the cytosol. (arm), encoded by ACOT7 or ACOT2 or BAAT or ACOT4 or ACOT1 or ACOT6.
- 8.4175e-07 prot_O00154 [extracellular] + pmet_HMR_1718 [cytosol] => chenodiol [cytosol] + CoA [cytosol] + H+ [cytosol]. (No1), encoded by ACOT7.
- 8.4175e-07 prot_P49753 [extracellular] + pmet_HMR_1718 [cytosol] => chenodiol [cytosol] + CoA [cytosol] + H+ [cytosol]. (No2), encoded by ACOT2.
- 8.4175e-07 prot_Q14032 [extracellular] + pmet_HMR_1718 [cytosol] => chenodiol [cytosol] + CoA [cytosol] + H+ [cytosol]. (No3), encoded by BAAT.
- 8.4175e-07 prot_Q8N9L9 [extracellular] + pmet_HMR_1718 [cytosol] => chenodiol [cytosol] + CoA [cytosol] + H+ [cytosol]. (No4), encoded by ACOT4.
- 8.4175e-07 prot_Q86TX2 [extracellular] + pmet_HMR_1718 [cytosol] => chenodiol [cytosol] + CoA [cytosol] + H+ [cytosol]. (No5), encoded by ACOT1.
- 1.5964e-07 prot_Q3I5F7 [extracellular] + pmet_HMR_1718 [cytosol] => chenodiol [cytosol] + CoA [cytosol] + H+ [cytosol]. (No6), encoded by ACOT6.
- chenodeoxycholoyl-CoA [cytosol] + glycine [cytosol] + 8.4175e-07 prot_Q14032 [extracellular] => CoA [cytosol] + glycochenodeoxycholate [cytosol]. (No1), encoded by BAAT.
- glycochenodeoxycholate [cytosol] + PAPS [cytosol] + 0.010381 prot_Q06520 [extracellular] => H+ [cytosol] + PAP [cytosol] + Glycochenodeoxycholic acid 3-sulfate [cytosol]. Glycochenodeoxycholic acid sulfotransferase (No1), encoded by SULT2A1.
- chenodeoxycholoyl-CoA [cytosol] + taurine [cytosol] + 8.4175e-07 prot_Q14032 [extracellular] => CoA [cytosol] + taurochenodeoxycholate [cytosol]. (No1), encoded by BAAT.
- NADPH [cytosol] + O2 [cytosol] + taurochenodeoxycholate [cytosol] + 2.1786e-05 prot_P08684 [extracellular] => H2O [cytosol] + NADP+ [cytosol] + Taurohyocholic acid; N-(3alpha,6alpha,7alpha-Trihydroxy-5beta-cholan-24-oyl)taurine [cytosol]. Taurochenodeoxycholic acid 6alpha-hydroxylase (No1), encoded by CYP3A4.
- PAPS [cytosol] + taurochenodeoxycholate [cytosol] + 0.010381 prot_Q06520 [extracellular] => H+ [cytosol] + PAP [cytosol] + Taurochenodeoxycholic acid 3-sulfate [cytosol]. Taurochenodeoxycholic acid sulfotransferase (No1), encoded by SULT2A1.
- AMP + chenodeoxycholoyl-CoA + PPi => pmet_HMR_1726 in the cytosol. (arm), encoded by SLC27A5 or SLC27A2.
- 0.00017815 prot_Q9Y2P5 [extracellular] + pmet_HMR_1726 [cytosol] => ATP [cytosol] + chenodiol [cytosol] + CoA [cytosol]. (No1), encoded by SLC27A5.
- 0.00023148 prot_O14975 [extracellular] + pmet_HMR_1726 [cytosol] => ATP [cytosol] + chenodiol [cytosol] + CoA [cytosol]. (No2), encoded by SLC27A2.
- 0.0095785 prot_O14975 [extracellular] + pmet_HMR_1726_REV [cytosol] => AMP [cytosol] + chenodeoxycholoyl-CoA [cytosol] + PPi [cytosol]. (reversible) (No2), encoded by SLC27A2.
- PAPS [cytosol] + taurolithocholate [cytosol] + 0.010381 prot_Q06520 [extracellular] => PAP [cytosol] + sulfotaurolithocholate [cytosol]. (No1), encoded by SULT2A1.
- glycolithocholate [cytosol] + PAPS [cytosol] + 0.010381 prot_Q06520 [extracellular] => H+ [cytosol] + PAP [cytosol] + sulfoglycolithocholate [cytosol]. (No1), encoded by SULT2A1.
- PAPS [cytosol] + taurolithocholate [cytosol] + 0.010381 prot_Q06520 [extracellular] => H+ [cytosol] + PAP [cytosol] + sulfotaurolithocholate [cytosol]. Taurolithocholic Acid 3-Sulfate (No1), encoded by SULT2A1.
- cholate [cytosol] + PAPS [cytosol] + 0.010381 prot_Q06520 [extracellular] => H+ [cytosol] + PAP [cytosol] + Cholic acid 3-sulfate [cytosol]. Cholic acid sulfotransferase (No1), encoded by SULT2A1.
- 3alpha,12alpha-dihydroxy-5beta-cholanate [cytosol] + PAPS [cytosol] + 0.010381 prot_Q06520 [extracellular] => H+ [cytosol] + PAP [cytosol] + Deoxycholic acid 3-sulfate [cytosol]. Deoxycholic acid sulfotransferase (No1), encoded by SULT2A1.
- glycocholate [cytosol] + PAPS [cytosol] + 0.010381 prot_Q06520 [extracellular] => H+ [cytosol] + PAP [cytosol] + Glycocholic acid 3-sulfate [cytosol]. Glycocholic acid sulfotransferase (No1), encoded by SULT2A1.
- glycodeoxycholate [cytosol] + PAPS [cytosol] + 0.010381 prot_Q06520 [extracellular] => H+ [cytosol] + PAP [cytosol] + Glycodeoxycholic acid 3-sulfate [cytosol]. Glycodeoxycholic acid sulfotransferase (No1), encoded by SULT2A1.
- glycoursodeoxycholate [cytosol] + PAPS [cytosol] + 0.010381 prot_Q06520 [extracellular] => H+ [cytosol] + PAP [cytosol] + Glycoursodeoxycholic acid 3-sulfate [cytosol]. Glycoursodeoxycholic acid sulfotransferase (No1), encoded by SULT2A1.
- lithocholate [cytosol] + PAPS [cytosol] + 0.010381 prot_Q06520 [extracellular] => H+ [cytosol] + PAP [cytosol] + Lithocholic acid 3-sulfate [cytosol]. Lithocholic acid sulfotransferase (No1), encoded by SULT2A1.
- PAPS [cytosol] + taurocholate [cytosol] + 0.010381 prot_Q06520 [extracellular] => H+ [cytosol] + PAP [cytosol] + Taurocholic acid 3-sulfate [cytosol]. Taurocholic acid sulfotransferase (No1), encoded by SULT2A1.
- PAPS [cytosol] + taurodeoxycholate [cytosol] + 0.010381 prot_Q06520 [extracellular] => H+ [cytosol] + PAP [cytosol] + Taurodeoxycholic acid 3-sulfate [cytosol]. Taurodeoxycholic acid sulfotransferase (No1), encoded by SULT2A1.
- PAPS [cytosol] + ursodeoxycholate [cytosol] + 0.010381 prot_Q06520 [extracellular] => H+ [cytosol] + PAP [cytosol] + Ursodeoxycholic acid 3-sulfate [cytosol]. Ursodeoxycholic acid sulfotransferase (No1), encoded by SULT2A1.
- AMP [cytosol] + H+ [cytosol] + PPi [cytosol] + taurolithocholate [cytosol] + 8.4175e-07 prot_Q14032 [extracellular] => ATP [cytosol] + lithocholate [cytosol] + taurine [cytosol]. (No1), encoded by BAAT.
- 2 H+ [cytosol] + lithocholate [cytosol] + NADPH [cytosol] + O2 [cytosol] + 2.1786e-05 prot_P08684 [extracellular] => H2O [cytosol] + hyodeoxycholate [cytosol] + NADP+ [cytosol]. (No1), encoded by CYP3A4.
- hyodeoxycholate + UDP-glucuronate => pmet_HDCA24GSc in the cytosol. UDP-Glucuronosyltransferase (UGT) cytosolic (hyodeoxycholic acid) (arm), encoded by UGT2A3 or UGT2A1 or UGT1A3.
- 1.9399e-07 prot_Q6UWM9 [extracellular] + pmet_HDCA24GSc [cytosol] => H+ [cytosol] + UDP [cytosol] + Hyodeoxycholic acid-24glucuronide, HDCA-24G [cytosol]. UDP-Glucuronosyltransferase (UGT) cytosolic (hyodeoxycholic acid) (No1), encoded by UGT2A3.
- 1.9399e-07 prot_Q9Y4X1 [extracellular] + pmet_HDCA24GSc [cytosol] => H+ [cytosol] + UDP [cytosol] + Hyodeoxycholic acid-24glucuronide, HDCA-24G [cytosol]. UDP-Glucuronosyltransferase (UGT) cytosolic (hyodeoxycholic acid) (No2), encoded by UGT2A1.
- 1.9399e-07 prot_P35503 [extracellular] + pmet_HDCA24GSc [cytosol] => H+ [cytosol] + UDP [cytosol] + Hyodeoxycholic acid-24glucuronide, HDCA-24G [cytosol]. UDP-Glucuronosyltransferase (UGT) cytosolic (hyodeoxycholic acid) (No3), encoded by UGT1A3.
- hyodeoxycholate + UDP-glucuronate => pmet_HDCA6GSc in the cytosol. UDP-Glucuronosyltransferase (UGT) cytosolic (hyodeoxycholic acid) (arm), encoded by UGT2A3 or UGT2B4 or UGT2B7 or UGT2A1.
- 1.9399e-07 prot_Q6UWM9 [extracellular] + pmet_HDCA6GSc [cytosol] => H+ [cytosol] + UDP [cytosol] + Hyodeoxycholic acid-6glucuronide, HDCA-6G [cytosol]. UDP-Glucuronosyltransferase (UGT) cytosolic (hyodeoxycholic acid) (No1), encoded by UGT2A3.
- 1.9399e-07 prot_P06133 [extracellular] + pmet_HDCA6GSc [cytosol] => H+ [cytosol] + UDP [cytosol] + Hyodeoxycholic acid-6glucuronide, HDCA-6G [cytosol]. UDP-Glucuronosyltransferase (UGT) cytosolic (hyodeoxycholic acid) (No2), encoded by UGT2B4.
- 1.9399e-07 prot_P16662 [extracellular] + pmet_HDCA6GSc [cytosol] => H+ [cytosol] + UDP [cytosol] + Hyodeoxycholic acid-6glucuronide, HDCA-6G [cytosol]. UDP-Glucuronosyltransferase (UGT) cytosolic (hyodeoxycholic acid) (No3), encoded by UGT2B7.
- 1.9399e-07 prot_Q9Y4X1 [extracellular] + pmet_HDCA6GSc [cytosol] => H+ [cytosol] + UDP [cytosol] + Hyodeoxycholic acid-6glucuronide, HDCA-6G [cytosol]. UDP-Glucuronosyltransferase (UGT) cytosolic (hyodeoxycholic acid) (No4), encoded by UGT2A1.
- H+ [cytosol] + lithocholate [cytosol] + NADPH [cytosol] + O2 [cytosol] + 0.00061492 prot_Q9UNU6 [extracellular] => 3alpha,12alpha-dihydroxy-5beta-cholanate [cytosol] + H2O [cytosol] + NADP+ [cytosol]. (No1), encoded by CYP8B1.
- 3alpha,12alpha-dihydroxy-5beta-cholanate + glycine + H+ => glycodeoxycholate + H2O in the cytosol. Glycodeoxycholate Amidohydrolase (EC 3.5.1.24), no gene assigned.
- glycodeoxycholate + H2O => 3alpha,12alpha-dihydroxy-5beta-cholanate + glycine + H+ in the cytosol. (reversible) (EC 3.5.1.24), no gene assigned.
- 3alpha,12alpha-dihydroxy-5beta-cholanate + ATP + CoA => pmet_HMR_1832 in the cytosol. (arm), encoded by SLC27A5 or SLC27A2.
- 0.00017815 prot_Q9Y2P5 [extracellular] + pmet_HMR_1832 [cytosol] => AMP [cytosol] + deoxycholoyl-CoA [cytosol] + PPi [cytosol]. (No1), encoded by SLC27A5.
- AMP + deoxycholoyl-CoA + PPi => pmet_HMR_1832_REV in the cytosol. (reversible) (arm), encoded by SLC27A5 or SLC27A2.
- 0.00017815 prot_Q9Y2P5 [extracellular] + pmet_HMR_1832_REV [cytosol] => 3alpha,12alpha-dihydroxy-5beta-cholanate [cytosol] + ATP [cytosol] + CoA [cytosol]. (reversible) (No1), encoded by SLC27A5.
- 3alpha,12alpha-dihydroxy-5beta-cholanate [cytosol] + H+ [cytosol] + NADPH [cytosol] + O2 [cytosol] + 2.1786e-05 prot_P08684 [extracellular] => 2 H2O [cytosol] + NADP+ [cytosol] + 3-dehydro-Deoxycholate [cytosol]. 3-dehydro-deoxycholic acid formation (No1), encoded by CYP3A4.
- 3alpha,12alpha-dihydroxy-5beta-cholanate + UDP-glucuronate => pmet_DCA24GSc in the cytosol. UDP-Glucuronosyltransferase (UGT) cytosolic (deoxycholic acid) (arm), encoded by UGT2B7 or UGT2A1.
- 1.9399e-07 prot_P16662 [extracellular] + pmet_DCA24GSc [cytosol] => UDP [cytosol] + Deoxycholic acid-24glucuronide, CDA-24G [cytosol]. UDP-Glucuronosyltransferase (UGT) cytosolic (deoxycholic acid) (No1), encoded by UGT2B7.
- 1.9399e-07 prot_Q9Y4X1 [extracellular] + pmet_DCA24GSc [cytosol] => UDP [cytosol] + Deoxycholic acid-24glucuronide, CDA-24G [cytosol]. UDP-Glucuronosyltransferase (UGT) cytosolic (deoxycholic acid) (No2), encoded by UGT2A1.
- 3alpha,12alpha-dihydroxy-5beta-cholanate + UDP-glucuronate => pmet_DCA3GSc in the cytosol. UDP-Glucuronosyltransferase (UGT) cytosolic (deoxycholic acid) (arm), encoded by UGT2B7 or UGT2A1.
- 1.9399e-07 prot_P16662 [extracellular] + pmet_DCA3GSc [cytosol] => UDP [cytosol] + Deoxycholic acid-3glucuronide, CDA-3G [cytosol]. UDP-Glucuronosyltransferase (UGT) cytosolic (deoxycholic acid) (No1), encoded by UGT2B7.
- 1.9399e-07 prot_Q9Y4X1 [extracellular] + pmet_DCA3GSc [cytosol] => UDP [cytosol] + Deoxycholic acid-3glucuronide, CDA-3G [cytosol]. UDP-Glucuronosyltransferase (UGT) cytosolic (deoxycholic acid) (No2), encoded by UGT2A1.
- 0.00023148 prot_O14975 [extracellular] + pmet_HMR_1832_REV [cytosol] => 3alpha,12alpha-dihydroxy-5beta-cholanate [cytosol] + ATP [cytosol] + CoA [cytosol]. (reversible) (No2), encoded by SLC27A2.
- deoxycholoyl-CoA [cytosol] + taurine [cytosol] + 8.4175e-07 prot_Q14032 [extracellular] => CoA [cytosol] + H+ [cytosol] + taurodeoxycholate [cytosol]. (reversible) (No1), encoded by BAAT.
- CoA [cytosol] + H+ [cytosol] + taurodeoxycholate [cytosol] + 8.4175e-07 prot_Q14032 [extracellular] => deoxycholoyl-CoA [cytosol] + taurine [cytosol]. (No1), encoded by BAAT.
- H+ + NADH + taurine => H2O + hypotaurine + NAD+ in the cytosol. HMR_3911 (EC 1.8.1.3), no gene assigned.
- H2O + hypotaurine + NAD+ => H+ + NADH + taurine in the cytosol. (reversible) (EC 1.8.1.3), no gene assigned.
- choloyl-CoA [cytosol] + taurine [cytosol] + 8.4175e-07 prot_Q14032 [extracellular] => CoA [cytosol] + taurocholate [cytosol]. (No1), encoded by BAAT.
- ATP [cytosol] + lithocholate [cytosol] + taurine [cytosol] + 8.4175e-07 prot_Q14032 [extracellular] => AMP [cytosol] + H+ [cytosol] + PPi [cytosol] + taurolithocholate [cytosol]. (reversible) (No1), encoded by BAAT.
- H+ [cytosol] + hypotaurine [cytosol] + 5.144e-05 prot_Q96SZ5 [extracellular] => cysteamine [cytosol] + O2 [cytosol]. (reversible) (No1), encoded by ADO.
- cysteamine [cytosol] + O2 [cytosol] + 5.144e-05 prot_Q96SZ5 [extracellular] => H+ [cytosol] + hypotaurine [cytosol]. (No1), encoded by ADO.
- 0.0095785 prot_O14975 [extracellular] + pmet_HMR_1832 [cytosol] => AMP [cytosol] + deoxycholoyl-CoA [cytosol] + PPi [cytosol]. (No2), encoded by SLC27A2.
- choloyl-CoA [cytosol] + glycine [cytosol] + 8.4175e-07 prot_Q14032 [extracellular] => CoA [cytosol] + glycocholate [cytosol]. (No1), encoded by BAAT.
- glycine [cytosol] + Ursodeoxycholyl Coenzyme A [cytosol] + 8.4175e-07 prot_Q14032 [extracellular] => CoA [cytosol] + glycoursodeoxycholate [cytosol]. Formation of Glycoursodeoxycholate (No1), encoded by BAAT.
- ATP [cytosol] + glycoursodeoxycholate [cytosol] + H2O [cytosol] => ADP [cytosol] + glycoursodeoxycholate [extracellular] + H+ [cytosol] + Pi [cytosol]. Transport of Bile Acid, Glycoursodeoxycholate, Active Transport, encoded by ABCB11 or ABCC3 or ABCC11.
- ATP [cytosol] + glycine [cytosol] + lithocholate [cytosol] + 8.4175e-07 prot_Q14032 [extracellular] => AMP [cytosol] + glycolithocholate [cytosol] + H+ [cytosol] + PPi [cytosol]. (reversible) (No1), encoded by BAAT.
- AMP [cytosol] + glycolithocholate [cytosol] + H+ [cytosol] + PPi [cytosol] + 8.4175e-07 prot_Q14032 [extracellular] => ATP [cytosol] + glycine [cytosol] + lithocholate [cytosol]. (No1), encoded by BAAT.
- H+ [cytosol] + lithocholate [cytosol] + NADPH [cytosol] + O2 [cytosol] + 2.1786e-05 prot_P08684 [extracellular] => 2 H2O [cytosol] + NADP+ [cytosol] + 3-dehydro-Lithocholate [cytosol]. 3-dehydro-lithocholic acid formation (No1), encoded by CYP3A4.
- lithocholate + UDP-glucuronate => pmet_LCA24GSc in the cytosol. UDP-Glucuronosyltransferase (UGT) cytosolic (lithocholic acid) (arm), encoded by UGT2A3 or UGT2B7 or UGT2A1 or UGT1A3.
- 1.9399e-07 prot_Q6UWM9 [extracellular] + pmet_LCA24GSc [cytosol] => UDP [cytosol] + Lithocholic acid-24glucuronide, CDCA-24G [cytosol]. UDP-Glucuronosyltransferase (UGT) cytosolic (lithocholic acid) (No1), encoded by UGT2A3.
- 1.9399e-07 prot_P16662 [extracellular] + pmet_LCA24GSc [cytosol] => UDP [cytosol] + Lithocholic acid-24glucuronide, CDCA-24G [cytosol]. UDP-Glucuronosyltransferase (UGT) cytosolic (lithocholic acid) (No2), encoded by UGT2B7.
- 1.9399e-07 prot_Q9Y4X1 [extracellular] + pmet_LCA24GSc [cytosol] => UDP [cytosol] + Lithocholic acid-24glucuronide, CDCA-24G [cytosol]. UDP-Glucuronosyltransferase (UGT) cytosolic (lithocholic acid) (No3), encoded by UGT2A1.
- 1.9399e-07 prot_P35503 [extracellular] + pmet_LCA24GSc [cytosol] => UDP [cytosol] + Lithocholic acid-24glucuronide, CDCA-24G [cytosol]. UDP-Glucuronosyltransferase (UGT) cytosolic (lithocholic acid) (No4), encoded by UGT1A3.
- lithocholate + UDP-glucuronate => pmet_LCA3GSc in the cytosol. UDP-Glucuronosyltransferase (UGT) cytosolic (lithocholic acid) (arm), encoded by UGT2A3 or UGT2B7 or UGT2A1.
- 1.9399e-07 prot_Q6UWM9 [extracellular] + pmet_LCA3GSc [cytosol] => UDP [cytosol] + Lithocholic acid-3glucuronide, CDCA-3G [cytosol]. UDP-Glucuronosyltransferase (UGT) cytosolic (lithocholic acid) (No1), encoded by UGT2A3.
- 1.9399e-07 prot_P16662 [extracellular] + pmet_LCA3GSc [cytosol] => UDP [cytosol] + Lithocholic acid-3glucuronide, CDCA-3G [cytosol]. UDP-Glucuronosyltransferase (UGT) cytosolic (lithocholic acid) (No2), encoded by UGT2B7.
- 1.9399e-07 prot_Q9Y4X1 [extracellular] + pmet_LCA3GSc [cytosol] => UDP [cytosol] + Lithocholic acid-3glucuronide, CDCA-3G [cytosol]. UDP-Glucuronosyltransferase (UGT) cytosolic (lithocholic acid) (No3), encoded by UGT2A1.
- cholesterol [endoplasmic reticulum] + H+ [endoplasmic reticulum] + NADPH [endoplasmic reticulum] + O2 [endoplasmic reticulum] + 0.034722 prot_P22680 [extracellular] => 7alpha-hydroxycholesterol [endoplasmic reticulum] + H2O [endoplasmic reticulum] + NADP+ [endoplasmic reticulum]. (No1), encoded by CYP7A1.
- 7alpha-hydroxycholesterol [endoplasmic reticulum] + NAD+ [endoplasmic reticulum] + 0.0015753 prot_Q9H2F3 [extracellular] => 7alpha-hydroxycholest-4-en-3-one [endoplasmic reticulum] + H+ [endoplasmic reticulum] + NADH [endoplasmic reticulum]. (No1), encoded by HSD3B7.
- 7alpha-hydroxycholest-4-en-3-one [endoplasmic reticulum] + H+ [endoplasmic reticulum] + NADPH [endoplasmic reticulum] + O2 [endoplasmic reticulum] + 0.00061492 prot_Q9UNU6 [extracellular] => 7alpha,12alpha-dihydroxycholest-4-en-3-one [endoplasmic reticulum] + H2O [endoplasmic reticulum] + NADP+ [endoplasmic reticulum]. (No1), encoded by CYP8B1.
- 7alpha-hydroxycholest-4-en-3-one [endoplasmic reticulum] + H+ [endoplasmic reticulum] + NADH [endoplasmic reticulum] + O2 [endoplasmic reticulum] + 0.00061492 prot_Q9UNU6 [extracellular] => 7alpha,12alpha-dihydroxycholest-4-en-3-one [endoplasmic reticulum] + H2O [endoplasmic reticulum] + NAD+ [endoplasmic reticulum]. (No1), encoded by CYP8B1.
- 7alpha-hydroxycholest-4-en-3-one [endoplasmic reticulum] + H+ [endoplasmic reticulum] + NADPH [endoplasmic reticulum] + 0.0015753 prot_Q9H2F3 [extracellular] => 25-hydroxycholesterol [endoplasmic reticulum] + NADP+ [endoplasmic reticulum]. Cholest-5-Ene-3Beta, 7Alpha-Diol:NAD+ 3-Oxidoreductase Bile Acid Biosynthesis (reversible) (No1), encoded by HSD3B7.
- 25-hydroxycholesterol [endoplasmic reticulum] + H+ [endoplasmic reticulum] + NADPH [endoplasmic reticulum] + O2 [endoplasmic reticulum] + 0.0084175 prot_O75881 [extracellular] => cholest-5-ene-3beta,7alpha,25-triol [endoplasmic reticulum] + H2O [endoplasmic reticulum] + NADP+ [endoplasmic reticulum]. (No1), encoded by CYP7B1.
- cholest-5-ene-3beta,7alpha,25-triol [endoplasmic reticulum] + NAD+ [endoplasmic reticulum] + 0.0015753 prot_Q9H2F3 [extracellular] => 7alpha,25-dihydroxy-4-cholesten-3-one [endoplasmic reticulum] + H+ [endoplasmic reticulum] + NADH [endoplasmic reticulum]. (reversible) (No1), encoded by HSD3B7.
- 7alpha,25-dihydroxy-4-cholesten-3-one [endoplasmic reticulum] + H+ [endoplasmic reticulum] + NADH [endoplasmic reticulum] + 0.0015753 prot_Q9H2F3 [extracellular] => cholest-5-ene-3beta,7alpha,25-triol [endoplasmic reticulum] + NAD+ [endoplasmic reticulum]. (No1), encoded by HSD3B7.
- 25-hydroxycholesterol [endoplasmic reticulum] + NADP+ [endoplasmic reticulum] + 0.0015753 prot_Q9H2F3 [extracellular] => 7alpha-hydroxycholest-4-en-3-one [endoplasmic reticulum] + H+ [endoplasmic reticulum] + NADPH [endoplasmic reticulum]. Cholest-5-Ene-3Beta, 7Alpha-Diol:NAD+ 3-Oxidoreductase Bile Acid Biosynthesis (No1), encoded by HSD3B7.
- 7alpha-hydroxycholesterol [endoplasmic reticulum] + NADP+ [endoplasmic reticulum] + 0.0015753 prot_Q9H2F3 [extracellular] => 7alpha-hydroxycholest-4-en-3-one [endoplasmic reticulum] + H+ [endoplasmic reticulum] + NADPH [endoplasmic reticulum]. (No1), encoded by HSD3B7.
- 7alpha,12alpha-dihydroxycholest-4-en-3-one [cytosol] + H+ [cytosol] + NADPH [cytosol] + 0.0014245 prot_P51857 [extracellular] => 7alpha,12alpha-dihydroxy-5beta-cholestan-3-one [cytosol] + NADP+ [cytosol]. (No1), encoded by AKR1D1.
- 7alpha,12alpha-dihydroxy-5beta-cholestan-3-one [cytosol] + H+ [cytosol] + NADH [cytosol] + 0.00066138 prot_P17516 [extracellular] => 5beta-cholestan-3alpha,7alpha,12alpha-triol [cytosol] + NAD+ [cytosol]. (No1), encoded by AKR1C4.
- 5beta-cholestan-3alpha,7alpha,12alpha-triol [cytosol] + H+ [cytosol] + NADPH [cytosol] + O2 [cytosol] + 0.0038052 prot_Q02318 [extracellular] => 5beta-cholestane-3alpha,7alpha,12alpha,26-tetrol [cytosol] + H2O [cytosol] + NADP+ [cytosol]. (No1), encoded by CYP27A1.
- 5beta-cholestane-3alpha,7alpha,12alpha,26-tetrol [cytosol] + NAD+ [cytosol] + 0.0038052 prot_Q02318 [extracellular] => 3alpha,7alpha,12alpha-trihydroxy-5beta-cholestan-26-al [cytosol] + H+ [cytosol] + NADH [cytosol]. (No1), encoded by CYP27A1.
- 3alpha,7alpha,12alpha-trihydroxy-5beta-cholestan-26-al [cytosol] + H2O [cytosol] + NAD+ [cytosol] + 0.0038052 prot_Q02318 [extracellular] => 3alpha,7alpha,12alpha-trihydroxy-5beta-cholestanate [cytosol] + 2 H+ [cytosol] + NADH [cytosol]. (No1), encoded by CYP27A1.
- 3alpha,7alpha,12alpha-trihydroxy-5beta-cholestanate + ATP + CoA => pmet_HMR_1627 in the cytosol. (arm), encoded by SLC27A5 or SLC27A2.
- 0.00017815 prot_Q9Y2P5 [extracellular] + pmet_HMR_1627 [cytosol] => 25(R)THCA-CoA [cytosol] + AMP [cytosol] + PPi [cytosol]. (No1), encoded by SLC27A5.
- 0.0095785 prot_O14975 [extracellular] + pmet_HMR_1627 [cytosol] => 25(R)THCA-CoA [cytosol] + AMP [cytosol] + PPi [cytosol]. (No2), encoded by SLC27A2.
- 3alpha,7alpha,12alpha-trihydroxy-5beta-cholestanate + 2 H+ + NADH => pmet_RE3346C in the cytosol. Aldehyde Dehydrogenase (NAD+) (arm), encoded by ALDH3A1 or ALDH9A1.
- 5.2411e-06 prot_P30838 [extracellular] + pmet_RE3346C [cytosol] => H2O [cytosol] + NAD+ [cytosol] + 3alpha,7alpha,12alpha-trihydroxy-5beta-cholestan-27-al [cytosol]. Aldehyde Dehydrogenase (NAD+) (No1), encoded by ALDH3A1.
- H2O + NAD+ + 3alpha,7alpha,12alpha-trihydroxy-5beta-cholestan-27-al => pmet_RE3346C_REV in the cytosol. Aldehyde Dehydrogenase (NAD+) (reversible) (arm), encoded by ALDH3A1 or ALDH9A1.
- 6.132e-06 prot_P30838 [extracellular] + pmet_RE3346C_REV [cytosol] => 3alpha,7alpha,12alpha-trihydroxy-5beta-cholestanate [cytosol] + 2 H+ [cytosol] + NADH [cytosol]. Aldehyde Dehydrogenase (NAD+) (reversible) (No1), encoded by ALDH3A1.
- 7.9365e-05 prot_P49189 [extracellular] + pmet_RE3346C_REV [cytosol] => 3alpha,7alpha,12alpha-trihydroxy-5beta-cholestanate [cytosol] + 2 H+ [cytosol] + NADH [cytosol]. Aldehyde Dehydrogenase (NAD+) (reversible) (No2), encoded by ALDH9A1.
- 1.1574e-06 prot_P49189 [extracellular] + pmet_RE3346C [cytosol] => H2O [cytosol] + NAD+ [cytosol] + 3alpha,7alpha,12alpha-trihydroxy-5beta-cholestan-27-al [cytosol]. Aldehyde Dehydrogenase (NAD+) (No2), encoded by ALDH9A1.
- 3alpha,7alpha,12alpha-trihydroxy-5beta-cholestan-26-al [cytosol] + H+ [cytosol] + NADH [cytosol] + 0.0038052 prot_Q02318 [extracellular] => 5beta-cholestane-3alpha,7alpha,12alpha,27-tetraol [cytosol] + NAD+ [cytosol]. (No1), encoded by CYP27A1.
- 5beta-cholestane-3alpha,7alpha,12alpha,27-tetraol + H+ + NADPH + O2 => pmet_HMR_1804 in the cytosol. (arm), encoded by CYP2E1 or CYP27A1.
- 1.177e-05 prot_P05181 [extracellular] + pmet_HMR_1804 [cytosol] => 5beta-cholestane-3alpha,7alpha,12alpha,27,27-pentaol [cytosol] + H2O [cytosol] + NADP+ [cytosol]. (No1), encoded by CYP2E1.
- 0.0038052 prot_Q02318 [extracellular] + pmet_HMR_1804 [cytosol] => 5beta-cholestane-3alpha,7alpha,12alpha,27,27-pentaol [cytosol] + H2O [cytosol] + NADP+ [cytosol]. (No2), encoded by CYP27A1.
- 5beta-cholestane-3alpha,7alpha,12alpha,27-tetraol [cytosol] + NAD+ [cytosol] + 0.0038052 prot_Q02318 [extracellular] => 3alpha,7alpha,12alpha-trihydroxy-5beta-cholestan-26-al [cytosol] + H+ [cytosol] + NADH [cytosol]. (reversible) (No1), encoded by CYP27A1.
- 7alpha,12alpha-dihydroxy-5beta-cholestan-3-one + H+ + NADPH => pmet_HMR_1599 in the cytosol. (arm), encoded by AKR1C2 or AKR1C1 or AKR1C3 or AKR1C4.
- 0.0036075 prot_P52895 [extracellular] + pmet_HMR_1599 [cytosol] => 5beta-cholestan-3alpha,7alpha,12alpha-triol [cytosol] + NADP+ [cytosol]. (No1), encoded by AKR1C2.
- 0.00019425 prot_Q04828 [extracellular] + pmet_HMR_1599 [cytosol] => 5beta-cholestan-3alpha,7alpha,12alpha-triol [cytosol] + NADP+ [cytosol]. (No2), encoded by AKR1C1.
- 0.0036075 prot_P42330 [extracellular] + pmet_HMR_1599 [cytosol] => 5beta-cholestan-3alpha,7alpha,12alpha-triol [cytosol] + NADP+ [cytosol]. (No3), encoded by AKR1C3.
- 0.0036075 prot_P17516 [extracellular] + pmet_HMR_1599 [cytosol] => 5beta-cholestan-3alpha,7alpha,12alpha-triol [cytosol] + NADP+ [cytosol]. (No4), encoded by AKR1C4.
- 3alpha,7alpha,12alpha-trihydroxy-5beta-cholestanate + ATP + CoA => pmet_HMR_1624 in the endoplasmic reticulum. (arm), encoded by SLC27A5 or SLC27A2.
- 0.00017815 prot_Q9Y2P5 [extracellular] + pmet_HMR_1624 [endoplasmic reticulum] => 25(R)THCA-CoA [endoplasmic reticulum] + AMP [endoplasmic reticulum] + PPi [endoplasmic reticulum]. (No1), encoded by SLC27A5.
- 0.0095785 prot_O14975 [extracellular] + pmet_HMR_1624 [endoplasmic reticulum] => 25(R)THCA-CoA [endoplasmic reticulum] + AMP [endoplasmic reticulum] + PPi [endoplasmic reticulum]. (No2), encoded by SLC27A2.
- 3alpha,7alpha,12alpha-trihydroxy-5beta-cholestanate + ATP + CoA => pmet_HMR_1625 in the peroxisome. (arm), encoded by SLC27A5 or SLC27A2.
- 0.00017815 prot_Q9Y2P5 [extracellular] + pmet_HMR_1625 [peroxisome] => 25(R)THCA-CoA [peroxisome] + AMP [peroxisome] + PPi [peroxisome]. (No1), encoded by SLC27A5.
- 25(R)THCA-CoA [peroxisome] + 4.5612e-06 prot_Q9UHK6 [extracellular] => 25(S)THCA-CoA [peroxisome]. (No1), encoded by AMACR.
- 25(S)THCA-CoA + FADH2 + O2 => pmet_HMR_1638 in the peroxisome. (arm), encoded by ACOX3 or ACOX1.
- 12.8601 prot_O15254 [extracellular] + pmet_HMR_1638 [peroxisome] => 3alpha,7alpha,12alpha-trihydroxy-5beta-cholest-24-enoyl-CoA [peroxisome] + FAD [peroxisome] + 2 H2O [peroxisome]. (No1), encoded by ACOX3.
- 3alpha,7alpha,12alpha-trihydroxy-5beta-cholest-24-enoyl-CoA + H2O => pmet_HMR_1642 in the peroxisome. (arm), encoded by ACAA1 or EHHADH or HSD17B4.
- 1.8769e-05 prot_P09110 [extracellular] + pmet_HMR_1642 [peroxisome] => (24R,25R)3alpha,7alpha,12alpha,24-tetrahydroxy-5beta-cholestanoyl-CoA [peroxisome]. (No1), encoded by ACAA1.
- (24R,25R)3alpha,7alpha,12alpha,24-tetrahydroxy-5beta-cholestanoyl-CoA + NAD+ => pmet_HMR_1646 in the peroxisome. (arm), encoded by ACAA1 or EHHADH or HSD17B4.
- 1.8769e-05 prot_P09110 [extracellular] + pmet_HMR_1646 [peroxisome] => 3alpha,7alpha,12alpha-trihydroxy-5beta-24-oxocholestanoyl-CoA [peroxisome] + H+ [peroxisome] + NADH [peroxisome]. (No1), encoded by ACAA1.
- 3alpha,7alpha,12alpha-trihydroxy-5beta-24-oxocholestanoyl-CoA + CoA => pmet_HMR_1652 in the peroxisome. (arm), encoded by ACAA1 or SCP2 or MYO5B.
- 1.8769e-05 prot_P09110 [extracellular] + pmet_HMR_1652 [peroxisome] => choloyl-CoA [peroxisome] + propanoyl-CoA [peroxisome]. (No1), encoded by ACAA1.
- choloyl-CoA [peroxisome] + H2O [peroxisome] + 1.5964e-07 prot_O14734 [extracellular] => cholate [peroxisome] + CoA [peroxisome] + H+ [peroxisome]. (No1), encoded by ACOT8.
- choloyl-CoA [peroxisome] + taurine [peroxisome] + 8.4175e-07 prot_Q14032 [extracellular] => CoA [peroxisome] + taurocholate [peroxisome]. (No1), encoded by BAAT.
- choloyl-CoA [peroxisome] + glycine [peroxisome] + 8.4175e-07 prot_Q14032 [extracellular] => CoA [peroxisome] + glycocholate [peroxisome]. Bile Acid Coenzyme A: Amino Acid N-Acyltransferase (No1), encoded by BAAT.
- 9.4162e-06 prot_P22307 [extracellular] + pmet_HMR_1652 [peroxisome] => choloyl-CoA [peroxisome] + propanoyl-CoA [peroxisome]. (No2), encoded by SCP2.
- 1.8769e-05 prot_Q9ULV0 [extracellular] + pmet_HMR_1652 [peroxisome] => choloyl-CoA [peroxisome] + propanoyl-CoA [peroxisome]. (No3), encoded by MYO5B.
- 1.5288e-07 prot_Q08426 [extracellular] + pmet_HMR_1646 [peroxisome] => 3alpha,7alpha,12alpha-trihydroxy-5beta-24-oxocholestanoyl-CoA [peroxisome] + H+ [peroxisome] + NADH [peroxisome]. (No2), encoded by EHHADH.
- 1.4172e-06 prot_P51659 [extracellular] + pmet_HMR_1646 [peroxisome] => 3alpha,7alpha,12alpha-trihydroxy-5beta-24-oxocholestanoyl-CoA [peroxisome] + H+ [peroxisome] + NADH [peroxisome]. (No3), encoded by HSD17B4.
- 1.5288e-07 prot_Q08426 [extracellular] + pmet_HMR_1642 [peroxisome] => (24R,25R)3alpha,7alpha,12alpha,24-tetrahydroxy-5beta-cholestanoyl-CoA [peroxisome]. (No2), encoded by EHHADH.
- 3.858e-09 prot_P51659 [extracellular] + pmet_HMR_1642 [peroxisome] => (24R,25R)3alpha,7alpha,12alpha,24-tetrahydroxy-5beta-cholestanoyl-CoA [peroxisome]. (No3), encoded by HSD17B4.
- 3alpha,7alpha,12alpha-trihydroxy-5beta-cholest-24-enoyl-CoA [peroxisome] + H+ [peroxisome] + NADPH [peroxisome] + O2 [peroxisome] + 1.4172e-06 prot_P51659 [extracellular] => 3alpha,7alpha,12alpha-trihydroxy-5beta-24-oxocholestanoyl-CoA [peroxisome] + H2O [peroxisome] + NADP+ [peroxisome]. Hydroxysteroid (17-Beta) Dehydrogenase 4 (No1), encoded by HSD17B4.
- 12.8601 prot_Q15067 [extracellular] + pmet_HMR_1638 [peroxisome] => 3alpha,7alpha,12alpha-trihydroxy-5beta-cholest-24-enoyl-CoA [peroxisome] + FAD [peroxisome] + 2 H2O [peroxisome]. (No2), encoded by ACOX1.
- 25(S)THCA-CoA + O2 => pmet_HMR_1639 in the peroxisome. (arm), encoded by ACOX3 or ACOX1.
- 12.8601 prot_O15254 [extracellular] + pmet_HMR_1639 [peroxisome] => 3alpha,7alpha,12alpha-trihydroxy-5beta-cholest-24-enoyl-CoA [peroxisome] + H2O2 [peroxisome]. (No1), encoded by ACOX3.
- 12.8601 prot_Q15067 [extracellular] + pmet_HMR_1639 [peroxisome] => 3alpha,7alpha,12alpha-trihydroxy-5beta-cholest-24-enoyl-CoA [peroxisome] + H2O2 [peroxisome]. (No2), encoded by ACOX1.
- 0.0095785 prot_O14975 [extracellular] + pmet_HMR_1625 [peroxisome] => 25(R)THCA-CoA [peroxisome] + AMP [peroxisome] + PPi [peroxisome]. (No2), encoded by SLC27A2.
- 25(R)THCA-CoA [mitochondria] + 4.5612e-06 prot_Q9UHK6 [extracellular] => 25(S)THCA-CoA [mitochondria]. (No1), encoded by AMACR.
- 25(S)THCA-CoA + O2 => pmet_HMR_1637 in the mitochondria. (arm), encoded by ACOX3 or ACOX1.
- 12.8601 prot_O15254 [extracellular] + pmet_HMR_1637 [mitochondria] => 3alpha,7alpha,12alpha-trihydroxy-5beta-cholest-24-enoyl-CoA [mitochondria] + H2O2 [mitochondria]. (No1), encoded by ACOX3.
- 12.8601 prot_Q15067 [extracellular] + pmet_HMR_1637 [mitochondria] => 3alpha,7alpha,12alpha-trihydroxy-5beta-cholest-24-enoyl-CoA [mitochondria] + H2O2 [mitochondria]. (No2), encoded by ACOX1.
- 3alpha,7alpha,12alpha-trihydroxy-5beta-24-oxocholestanoyl-CoA + CoA => pmet_HMR_1653 in the mitochondria. (arm), encoded by ACAA1 or SCP2 or MYO5B.
- 1.8769e-05 prot_P09110 [extracellular] + pmet_HMR_1653 [mitochondria] => choloyl-CoA [mitochondria] + propanoyl-CoA [mitochondria]. (No1), encoded by ACAA1.
- choloyl-CoA [mitochondria] + H2O [mitochondria] + 1.5964e-07 prot_O14734 [extracellular] => cholate [mitochondria] + CoA [mitochondria] + H+ [mitochondria]. (No1), encoded by ACOT8.
- H2O + propanoyl-CoA => pmet_HMR_3799 in the mitochondria. (arm), encoded by ACOT7 or ACOT2 or BAAT or ACOT4 or ACOT1 or ACOT6.
- 8.4175e-07 prot_O00154 [extracellular] + pmet_HMR_3799 [mitochondria] => CoA [mitochondria] + H+ [mitochondria] + propanoate [mitochondria]. (No1), encoded by ACOT7.
- 8.4175e-07 prot_P49753 [extracellular] + pmet_HMR_3799 [mitochondria] => CoA [mitochondria] + H+ [mitochondria] + propanoate [mitochondria]. (No2), encoded by ACOT2.
- 8.4175e-07 prot_Q14032 [extracellular] + pmet_HMR_3799 [mitochondria] => CoA [mitochondria] + H+ [mitochondria] + propanoate [mitochondria]. (No3), encoded by BAAT.
- 8.4175e-07 prot_Q8N9L9 [extracellular] + pmet_HMR_3799 [mitochondria] => CoA [mitochondria] + H+ [mitochondria] + propanoate [mitochondria]. (No4), encoded by ACOT4.
- 8.4175e-07 prot_Q86TX2 [extracellular] + pmet_HMR_3799 [mitochondria] => CoA [mitochondria] + H+ [mitochondria] + propanoate [mitochondria]. (No5), encoded by ACOT1.
- 1.5964e-07 prot_Q3I5F7 [extracellular] + pmet_HMR_3799 [mitochondria] => CoA [mitochondria] + H+ [mitochondria] + propanoate [mitochondria]. (No6), encoded by ACOT6.
- 9.4162e-06 prot_P22307 [extracellular] + pmet_HMR_1653 [mitochondria] => choloyl-CoA [mitochondria] + propanoyl-CoA [mitochondria]. (No2), encoded by SCP2.
- 1.8769e-05 prot_Q9ULV0 [extracellular] + pmet_HMR_1653 [mitochondria] => choloyl-CoA [mitochondria] + propanoyl-CoA [mitochondria]. (No3), encoded by MYO5B.
- ATP + choloyl-CoA + H2O => pmet_HMR_1659 in the cytosol. (arm), encoded by IDH3G or PDZD4 or ABCD1 or SLC6A8 or PNCK or DUSP9 or SSR4 or SRPK3 or BCAP31 or PLXNB3 or L1CAM.
- 2.8058e-05 prot_P51553 [extracellular] + pmet_HMR_1659 [cytosol] => ADP [cytosol] + choloyl-CoA [peroxisome] + Pi [cytosol]. (No1), encoded by IDH3G.
- pmet_HMR_1659 [cytosol] + 2.8058e-05 prot_Q76G19 [extracellular] => ADP [cytosol] + choloyl-CoA [peroxisome] + Pi [cytosol]. (No2), encoded by PDZD4.
- pmet_HMR_1659 [cytosol] + 2.8058e-05 prot_P33897 [extracellular] => ADP [cytosol] + choloyl-CoA [peroxisome] + Pi [cytosol]. (No3), encoded by ABCD1.
- pmet_HMR_1659 [cytosol] + 2.8058e-05 prot_P48029 [extracellular] => ADP [cytosol] + choloyl-CoA [peroxisome] + Pi [cytosol]. (No4), encoded by SLC6A8.
- pmet_HMR_1659 [cytosol] + 2.8058e-05 prot_Q6P2M8 [extracellular] => ADP [cytosol] + choloyl-CoA [peroxisome] + Pi [cytosol]. (No5), encoded by PNCK.
- 1.0767e-06 prot_Q99956 [extracellular] + pmet_HMR_1659 [cytosol] => ADP [cytosol] + choloyl-CoA [peroxisome] + Pi [cytosol]. (No6), encoded by DUSP9.
- pmet_HMR_1659 [cytosol] + 2.8058e-05 prot_P51571 [extracellular] => ADP [cytosol] + choloyl-CoA [peroxisome] + Pi [cytosol]. (No7), encoded by SSR4.
- pmet_HMR_1659 [cytosol] + 1.7361 prot_Q9UPE1 [extracellular] => ADP [cytosol] + choloyl-CoA [peroxisome] + Pi [cytosol]. (No8), encoded by SRPK3.
- pmet_HMR_1659 [cytosol] + 2.8058e-05 prot_P51572 [extracellular] => ADP [cytosol] + choloyl-CoA [peroxisome] + Pi [cytosol]. (No9), encoded by BCAP31.
- pmet_HMR_1659 [cytosol] + 2.8058e-05 prot_Q9ULL4 [extracellular] => ADP [cytosol] + choloyl-CoA [peroxisome] + Pi [cytosol]. (No10), encoded by PLXNB3.
- pmet_HMR_1659 [cytosol] + 2.8058e-05 prot_P32004 [extracellular] => ADP [cytosol] + choloyl-CoA [peroxisome] + Pi [cytosol]. (No11), encoded by L1CAM.
- choloyl-CoA [cytosol] + H2O [cytosol] + 1.5964e-07 prot_O14734 [extracellular] => cholate [cytosol] + CoA [cytosol] + H+ [cytosol]. (No1), encoded by ACOT8.
- cholate [cytosol] + H2O [cytosol] + NADP+ [cytosol] + 0.0023148 prot_P22680 [extracellular] => 3alpha,12alpha-dihydroxy-5beta-cholanate [cytosol] + H+ [cytosol] + NADPH [cytosol] + O2 [cytosol]. (No1), encoded by CYP7A1.
- cholate [cytosol] + H+ [cytosol] + NADPH [cytosol] + O2 [cytosol] + 2.1786e-05 prot_P08684 [extracellular] => 2 H2O [cytosol] + NADP+ [cytosol] + 3-Dehydrocholic acid; 3oxo-7alpha,12alpha-Dihydroxy-5beta-cholan-24-oic acid [cytosol]. 3-dehydrocholic acid formation (No1), encoded by CYP3A4.

Subsystem: Bile acid biosynthesis